One subsystem of AGORA2 Escherichia coli 96 0427, a genome-scale metabolic model of Escherichia coli 96 0427, version 2.01: 8 reactions and 9 genes.

1. CMP-N-acetylneuraminate:alpha-N-acetylneuraminyl-2,3-beta-D-galactoside alpha-2,8-N-acetylneuraminyltransferase
   CMP-N-acetyl-beta-neuraminate(2-) + alpha-N-acetylneuraminosyl-(2->3)-beta-D-galactosyl-(1->4)-beta-D-glucosylceramide(1-) <=> CMP + GD3 + H+  (cytosol)
   Genes: WP_000347215.1 or BB96_RS22050

2. CMP-N-acetylneuraminate:alpha-N-acetylneuraminyl-2,3-beta-D-galactoside alpha-2,8-N-acetylneuraminyltransferase
   alpha-N-Acetylneuraminyl-2,3-beta-D-galactosyl-R + CMP-N-acetyl-beta-neuraminate(2-) <=> alpha-N-Acetylneuraminyl-2,8-alpha-N-acetylneuraminyl-2,3-beta-D- galactosyl-R + CMP + H+  (cytosol)
   Genes: WP_000347215.1 or BB96_RS22050

3. Acylneuraminyl hydrolase
   N-acetylneuraminate + GT1b <=> GQ1 + H2O  (cytosol)
   Genes: WP_000871478.1

4. Acylneuraminyl hydrolase
   N-acetylneuraminate + D-galactosyl-N-acylsphingosine + H+ <=> N-Acetylneuraminyl-Galactosylceramide + H2O  (cytosol)
   Genes: WP_000871478.1

5. beta-L-galactose-1-phosphate phosphohydrolase
   D-galactopyranose 1-phosphate + H2O <=> L-Galactose + phosphate  (cytosol)
   Genes: WP_001302045.1

6. Dolichyl-beta-D-mannosyl-phosphate dolichylphosphohydrolase
   Dolichyl phosphate D-mannose, human liver homolog + 10 H2O <=> dolichyl phosphate(2-) + 10 H+ + 10 D-Mannose  (cytosol)
   Genes: WP_001302384.1

7. D-Galactosyl-N-acetyl-D-galactosaminyl-(N-acetylneuraminyl)-D- galactosyl-D-glucosylceramide galactohydrolase
   ganglioside GM1 + H2O <=> N-Acetyl-D-galactosaminyl-1,4-beta-N-acetylneuraminyl-2,3-alpha-D- galactosyl-1,4-beta-D-glucosylceramide + D-Galactose  (cytosol)
   Genes: BB96_RS22445 or WP_000177948.1

8. UDP-alpha-D-galactose:D-galactosyl-(1->4)-beta-D-glucosyl-R 3-beta-galactosyltransferase
   D-Galactosyl-1,4-beta-D-glucosyl-R + UDP-D-galactose(2-) <=> D-Galactosyl-1,3-beta-D-galactosyl-1,4-beta-D-glucosyl-R + H+ + UDP  (cytosol)
   Genes: WP_000139661.1 or BB96_RS23430

Subsystem: N-glycan degradation